One subsystem of 1852391.0 (lanl/friendlyNets), a genome-scale metabolic model of Clostridiales bacterium Marseille-P2986: 9 reactions and 6 genes.
The model file names no subsystems; reactions are grouped by the subsystem or pathway that their identifiers have in BiGG, VMH, KEGG or MetaCyc, so a group may be only a fragment of its pathway.

1. N-Acetyl-D-glucosamine-6-phosphate amidohydrolase, EC 3.5.1.25
   N-Acetyl-D-glucosamine 6-phosphate + H2O ⇌ Acetate + D-Glucosamine phosphate  (cytosol)
   Genes: MCX7950825.1

2. D-glucosamine-6-phosphate aminohydrolase (ketol isomerizing), EC 3.5.99.6
   H2O + D-Glucosamine phosphate → NH3 + D-fructose-6-phosphate  (cytosol)
   Genes: MCX7950826.1

3. UDP-N-acetylmuramate:NADP+ oxidoreductase, EC 1.1.1.158, 1.3.1.98
   UDP-MurNAc + NADP ⇌ UDP-N-acetylglucosamine enolpyruvate + NADPH + H+  (cytosol)
   Genes: MCX7951569.1

4. N-Acetyl-D-glucosamine 1-phosphate 1,6-phosphomutase, EC 5.4.2.3
   N-Acetyl-D-glucosamine 6-phosphate → N-Acetyl-D-glucosamine1-phosphate  (cytosol)

5. UTP:N-acetyl-alpha-D-glucosamine-1-phosphate uridylyltransferase, EC 2.7.7.23
   UTP + N-Acetyl-D-glucosamine1-phosphate → PPi + UDP-N-acetylglucosamine  (cytosol)

6. UDP-N-acetyl-D-glucosamine 2-epimerase, EC 3.2.1.183, 5.1.3.14
   UDP-N-acetylglucosamine + H2O → N-Acetyl-D-mannosamine + UDP  (cytosol)
   Genes: MCX7951457.1

7. UDP-N-acetyl-D-glucosamine 2-epimerase, EC 5.1.3.14
   UDP-N-acetylglucosamine ⇌ UDP-N-acetyl-D-mannosamine  (cytosol)
   Genes: MCX7951457.1

8. Phosphoenolpyruvate:UDP-N-acetyl-D-glucosamine 1-carboxyvinyl-transferase, EC 2.5.1.7
   UDP-N-acetylglucosamine + Phosphoenolpyruvate → Phosphate + UDP-N-acetylglucosamine enolpyruvate  (cytosol)
   Genes: MCX7951882.1 or MCX7950409.1

9. UDP-N-acetyl-D-glucosamine 4-epimerase, EC 5.1.3.2, 5.1.3.7
   UDP-N-acetylglucosamine → UDP-N-acetyl-D-galactosamine  (cytosol)

Genes: MCX7951457.1, MCX7950825.1, MCX7950826.1, MCX7951569.1, MCX7951882.1, MCX7950409.1

Subsystem: Amino sugar and nucleotide sugar metabolism